AGORA2 Salmonella enterica subsp enterica serovar Enteritidis str 8b 1: Glycine, serine, alanine, and threonine metabolism
Organism: Salmonella enterica subsp enterica serovar Enteritidis str 8b 1
21 reactions and 39 genes.

reaction | equation | compartment | EC | gene rule | PMID
Aminoacetone:Oxygen Oxidoreductase (Deaminating) (Flavin-Containing) | ammonioacetone + H2O + O2 → Hydrogen peroxide + methylglyoxal + Ammonium | cytosol | 1.4.3.21, 1.4.3.4, 1.4.3.6 | WP_001094307.1 | -
aspartate kinase, irreversible | L-aspartate + ATP → 4-Phospho-L-aspartate + ADP | cytosol | - | 930769.3.278.peg or 930769.3.3270.peg or 930769.3.575.peg | -
aspartate-semialdehyde dehydrogenase | L-Aspartate 4-semialdehyde + NADP+ + phosphate ⇌ 4-Phospho-L-aspartate + H+ + NADPH | cytosol | 1.2.1.11 | 930769.3.1029_2.peg | -
Choline sulfate sulfohydrolase | Choline sulfate + H2O → Choline + H+ + sulfate | cytosol | 3.1.6.6 | SEEE8B1_RS38480 | -
choline dehydrogenase | Choline + NAD+ → betaine aldehyde + H+ + NADH | cytosol | 1.1.1.-, 1.1.1.1 | SEEE8B1_RS32815 or WP_000152558.1 or WP_000864924.1 or SEEE8B1_RS27890 or WP_000645184.1 or SEEE8B1_RS43530 | -
homoserine dehydrogenase (NADH) | L-homoserine + NAD+ ⇌ L-Aspartate 4-semialdehyde + H+ + NADH | cytosol | 1.1.1.3 | 930769.3.3270_1.peg or 930769.3.575_1.peg | -
homoserine dehydrogenase (NADPH) | L-homoserine + NADP+ ⇌ L-Aspartate 4-semialdehyde + H+ + NADPH | cytosol | 1.1.1.3 | 930769.3.3270.peg or 930769.3.575.peg | -
homoserine kinase | ATP + L-homoserine → ADP + H+ + O-phosphonato-L-homoserine(2-) | cytosol | 2.7.1.39 | 930769.3.576_6.peg | -
Threonine Synthase | H2O + O-phosphonato-L-homoserine(2-) → phosphate + L-threonine | cytosol | 4.2.3.1 | 930769.3.577.peg | -
Threonine aldolase | L-threonine → Acetaldehyde + Glycine | cytosol | - | 930769.3.3846.peg | -
glycine-cleavage complex | Glycine + H+ + Lipoylprotein → S-Aminomethyldihydrolipoylprotein + CO2 | cytosol | 1.4.4.2 | SEEE8B1_RS35590 or WP_001266937.1 | -
glycine cleavage complex | S-Aminomethyldihydrolipoylprotein + 5,6,7,8-Tetrahydrofolate → Dihydrolipolprotein + 5,10-Methylenetetrahydrofolate + Ammonium | cytosol | 2.1.2.10 | (SEEE8B1_RS35600 and SEEE8B1_RS35595) or (SEEE8B1_RS37920 or WP_001028590.1) | -
glycine-cleavage complex | Dihydrolipolprotein + NAD+ → H+ + Lipoylprotein + NADH | cytosol | 1.8.1.4 | (SEEE8B1_RS35595 and SEEE8B1_RS35590) or (unknown gene and SEEE8B1_RS35595 and unknown gene) or WP_000972965.1 | -
Glycine Hydroxymethyltransferase, Reversible | L-serine + 5,6,7,8-Tetrahydrofolate ⇌ Glycine + H2O + 5,10-Methylenetetrahydrofolate | cytosol | 2.1.2.1 | 930769.3.3265.peg or 930769.3.683.peg | -
glycine C-acetyltransferase irreversible | Acetyl-CoA + Glycine → L-2-amino-3-oxobutanoic acid + CoA | cytosol | - | 930769.3.4008_4.peg | -
L-threonine dehydrogenase | NAD+ + L-threonine → L-2-amino-3-oxobutanoic acid + H+ + NADH | cytosol | 1.1.1.103 | 930769.3.4009.peg | -
L-Threonine Deaminase | L-threonine → 2-Oxobutanoate + Ammonium | cytosol | 4.3.1.19 | 930769.3.175_3.peg or 930769.3.2630_2.peg | -
O-carbamoyl-L-serine ammonia-lyase (decarboxylating; pyruvate-forming) | H2O + H+ + O-Carbamoyl-L-serine ⇌ CO2 + 2 Ammonium + Pyruvate | cytosol | - | WP_001681255.1 or WP_000624273.1 or WP_000626384.1 | -
Phosphoserine Transaminase | 3-phosphonatooxypyruvate(3-) + L-glutamate → 2-Oxoglutarate + O-Phospho-L-serine | cytosol | 2.6.1.52 | 930769.3.3730_2.peg | -
Phosphoserine Phosphatase (L-Serine) | H2O + O-Phospho-L-serine → phosphate + L-serine | cytosol | 3.1.3.3 | 930769.3.4788_4.peg or 930769.3.552_4.peg or 930769.3.553_4.peg | -
d_Serine deaminase | D-serine → Ammonium + Pyruvate | cytosol | 4.3.1.18 | WP_000427986.1 or SEEE8B1_RS42700 | -